Genome-scale model of Yarrowia lipolytica W29 (yhong075-sketch/iyali26_gem): Fatty acid elongation
Organism: Yarrowia lipolytica
34 reactions and 6 genes.

1. fatty-acid--CoA ligase (decanoate), EC 6.2.1.3, 6.2.1.2
   coenzyme A + ATP + decanoate => decanoyl-CoA + AMP + diphosphate  (peroxisome)
   Genes: YALI1_E19172g [YALI1E19172g]

2. fatty-acid--CoA ligase (dodecanoate)
   coenzyme A + ATP + laurate => lauroyl-CoA + AMP + diphosphate  (peroxisome)
   Genes: YALI1_E19172g [YALI1E19172g]

3. fatty-acid--CoA ligase (hexadecanoate), EC 6.2.1.3
   coenzyme A + ATP + palmitate => palmitoyl-CoA + AMP + diphosphate  (peroxisome)
   Genes: YALI1_E19172g [YALI1E19172g]

4. fatty-acid--CoA ligase (octanoate), EC 6.2.1.3, 6.2.1.2, 6.2.1.1
   coenzyme A + ATP + octanoate => octanoyl-CoA + AMP + diphosphate  (peroxisome)
   Genes: YALI1_E19172g [YALI1E19172g]

5. fatty-acid--CoA ligase (tetradecanoate), EC 6.2.1.3, 6.2.1.-
   coenzyme A + ATP + myristate => myristoyl-CoA + AMP + diphosphate  (peroxisome)
   Genes: YALI1_E19172g [YALI1E19172g]

6. elongase I (3-oxotetradecanoyl-CoA), EC 2.3.1.199, 2.3.1.-
   lauroyl-CoA + malonyl-CoA => coenzyme A + carbon dioxide + 3-oxotetradecanoyl-CoA  (ER membrane)
   Genes: YALI1_B26350g [YALI1B26350g]

7. B-ketoacyl-CoA reductase ((S)-3-hydroxytetradecanoyl-CoA), EC 1.1.1.330
   H+_p+1 + 3-oxotetradecanoyl-CoA + NADPH => NADP(+)_C21H28N7O17P3 + (S)-3-hydroxytetradecanoyl-CoA  (ER membrane)
   Genes: COBRAProtein882 [YALI1A06453g]

8. B-hydroxyacyl-CoA dehydratase (trans-tetradec-2-enoyl-CoA), EC 4.2.1.74, 4.2.1.134
   (S)-3-hydroxytetradecanoyl-CoA <=> H2O + trans-tetradec-2-enoyl-CoA  (ER membrane)
   Genes: YALI1_F15781g [YALI1F15781g]

9. trans-2-enoyl-CoA reductase (n-C14:0CoA), EC 1.3.1.93
   H+_p+1 + NADPH + trans-tetradec-2-enoyl-CoA => myristoyl-CoA + NADP(+)_C21H28N7O17P3  (ER membrane)
   Genes: YALI1_A05116g [YALI1A05116g]

10. elongase I (3-oxopalmitoyl-CoA), EC 2.3.1.199, 2.3.1.-
   H+_p+1 + malonyl-CoA + myristoyl-CoA => coenzyme A + carbon dioxide + 3-oxopalmitoyl-CoA  (ER membrane)
   Genes: YALI1_B26350g [YALI1B26350g]

11. B-ketoacyl-CoA reductase ((S)-3-hydroxypalmitoyl-CoA), EC 1.1.1.330
   H+_p+1 + 3-oxopalmitoyl-CoA + NADPH => NADP(+)_C21H28N7O17P3 + (S)-3-hydroxypalmitoyl-CoA  (ER membrane)
   Genes: COBRAProtein882 [YALI1A06453g]

12. B-hydroxyacyl-CoA dehydratase (trans-hexadec-2-enoyl-CoA), EC 4.2.1.74, 4.2.1.134
   (S)-3-hydroxypalmitoyl-CoA <=> H2O + trans-hexadec-2-enoyl-CoA  (ER membrane)
   Genes: YALI1_F15781g [YALI1F15781g]

13. trans-2-enoyl-CoA reductase (n-C16:0CoA), EC 1.3.1.93
   H+_p+1 + NADPH + trans-hexadec-2-enoyl-CoA => palmitoyl-CoA + NADP(+)_C21H28N7O17P3  (ER membrane)
   Genes: YALI1_A05116g [YALI1A05116g]

14. elongase II (3-oxooctadecanoyl-CoA), EC 2.3.1.199, 2.3.1.-
   malonyl-CoA + palmitoyl-CoA => coenzyme A + carbon dioxide + 3-oxooctadecanoyl-CoA  (ER membrane)
   Genes: YALI1_B26350g [YALI1B26350g]

15. B-ketoacyl-CoA reductase (3-hydroxyoctadecanoyl-CoA), EC 1.1.1.330
   H+_p+1 + 3-oxooctadecanoyl-CoA + NADPH => NADP(+)_C21H28N7O17P3 + 3-hydroxyoctadecanoyl-CoA  (ER membrane)
   Genes: COBRAProtein882 [YALI1A06453g]

16. B-hydroxyacyl-CoA dehydratase (trans-octadec-2-enoyl-CoA), EC 4.2.1.74, 4.2.1.134
   3-hydroxyoctadecanoyl-CoA <=> H2O + trans-octadec-2-enoyl-CoA  (ER membrane)
   Genes: YALI1_F15781g [YALI1F15781g]

17. trans-2-enoyl-CoA reductase (n-C18:0CoA), EC 1.3.1.93
   H+_p+1 + NADPH + trans-octadec-2-enoyl-CoA => stearoyl-CoA + NADP(+)_C21H28N7O17P3  (ER membrane)
   Genes: YALI1_A05116g [YALI1A05116g]

18. elongase II or III (3-oxoicosanoyl-CoA), EC 2.3.1.199, 2.3.1.-
   malonyl-CoA + stearoyl-CoA => coenzyme A + carbon dioxide + 3-oxoicosanoyl-CoA  (ER membrane)
   Genes: YALI1_B26350g [YALI1B26350g]

19. B-ketoacyl-CoA reductase (3-hydroxyicosanoyl-CoA), EC 1.1.1.330
   H+_p+1 + 3-oxoicosanoyl-CoA + NADPH => NADP(+)_C21H28N7O17P3 + 3-hydroxyicosanoyl-CoA  (ER membrane)
   Genes: COBRAProtein882 [YALI1A06453g]

20. B-hydroxyacyl-CoA dehydratase (trans-icos-2-enoyl-CoA), EC 4.2.1.74, 4.2.1.134
   3-hydroxyicosanoyl-CoA <=> H2O + trans-icos-2-enoyl-CoA  (ER membrane)
   Genes: YALI1_F15781g [YALI1F15781g]

21. trans-2-enoyl-CoA reductase (n-C20:0CoA), EC 1.3.1.93
   H+_p+1 + NADPH + trans-icos-2-enoyl-CoA => icosanoyl-CoA + NADP(+)_C21H28N7O17P3  (ER membrane)
   Genes: YALI1_A05116g [YALI1A05116g]

22. elongase II or III (3-oxodocosanoyl-CoA), EC 2.3.1.199, 2.3.1.-
   H+_p+1 + malonyl-CoA + icosanoyl-CoA => coenzyme A + carbon dioxide + 3-oxodocosanoyl-CoA  (ER membrane)
   Genes: YALI1_B26350g [YALI1B26350g]

23. B-ketoacyl-CoA reductase (3-hydroxydocosanoyl-CoA), EC 1.1.1.330
   H+_p+1 + 3-oxodocosanoyl-CoA + NADPH => NADP(+)_C21H28N7O17P3 + 3-hydroxydocosanoyl-CoA  (ER membrane)
   Genes: COBRAProtein882 [YALI1A06453g]

24. B-hydroxyacyl-CoA dehydratase (trans-docos-2-enoyl-CoA), EC 4.2.1.74, 4.2.1.134
   3-hydroxydocosanoyl-CoA <=> H2O + trans-docos-2-enoyl-CoA  (ER membrane)
   Genes: YALI1_F15781g [YALI1F15781g]

25. trans-2-enoyl-CoA reductase (n-C22:0CoA), EC 1.3.1.93
   H+_p+1 + NADPH + trans-docos-2-enoyl-CoA => docosanoyl-CoA + NADP(+)_C21H28N7O17P3  (ER membrane)
   Genes: YALI1_A05116g [YALI1A05116g]

26. elongase II or III (3-oxotetracosanoyl-CoA), EC 2.3.1.199, 2.3.1.-
   malonyl-CoA + docosanoyl-CoA => coenzyme A + carbon dioxide + 3-oxotetracosanoyl-CoA  (ER membrane)
   Genes: YALI1_B26350g [YALI1B26350g]

27. B-ketoacyl-CoA reductase (3-hydroxytetracosanoyl-CoA), EC 1.1.1.330
   H+_p+1 + 3-oxotetracosanoyl-CoA + NADPH => NADP(+)_C21H28N7O17P3 + 3-hydroxytetracosanoyl-CoA  (ER membrane)
   Genes: COBRAProtein882 [YALI1A06453g]

28. B-hydroxyacyl-CoA dehydratase (trans-tetracos-2-enoyl-CoA), EC 4.2.1.74, 4.2.1.134
   3-hydroxytetracosanoyl-CoA <=> H2O + trans-tetracos-2-enoyl-CoA  (ER membrane)
   Genes: YALI1_F15781g [YALI1F15781g]

29. trans-2-enoyl-CoA reductase (n-C24:0CoA), EC 1.3.1.93
   H+_p+1 + NADPH + trans-tetracos-2-enoyl-CoA => tetracosanoyl-CoA + NADP(+)_C21H28N7O17P3  (ER membrane)
   Genes: YALI1_A05116g [YALI1A05116g]

30. elongase III (3-oxohexacosanoyl-CoA), EC 2.3.1.199, 2.3.1.-
   malonyl-CoA + tetracosanoyl-CoA => coenzyme A + carbon dioxide + 3-oxohexacosanoyl-CoA  (ER membrane)
   Genes: YALI1_B26350g [YALI1B26350g]

31. B-ketoacyl-CoA reductase ((S)-3-hydroxyhexacosanoyl-CoA), EC 1.1.1.330
   H+_p+1 + 3-oxohexacosanoyl-CoA + NADPH => NADP(+)_C21H28N7O17P3 + (S)-3-hydroxyhexacosanoyl-CoA  (ER membrane)
   Genes: COBRAProtein882 [YALI1A06453g]

32. B-hydroxyacyl-CoA dehydratase (trans-hexacos-2-enoyl-CoA), EC 4.2.1.74, 4.2.1.134
   (S)-3-hydroxyhexacosanoyl-CoA <=> H2O + trans-hexacos-2-enoyl-CoA  (ER membrane)
   Genes: YALI1_F15781g [YALI1F15781g]

33. trans-2-enoyl-CoA reductase (n-C26:0CoA), EC 1.3.1.93
   H+_p+1 + NADPH + trans-hexacos-2-enoyl-CoA => NADP(+)_C21H28N7O17P3 + hexacosanoyl-CoA  (ER membrane)
   Genes: YALI1_A05116g [YALI1A05116g]

34. oleoyl-CoA desaturase (n-C18:1CoA - n-C18:2CoA), ER membrane, EC 1.14.19.1
   oleoyl-CoA + H+_p+1 + oxygen + NADH => 2 H2O + NAD + linoleoyl-CoA  (ER membrane)
   Genes: YALI1_C07638g [YALI1C07638g]